One subsystem of AGORA2 Escherichia coli KTE66, a genome-scale metabolic model of Escherichia coli KTE66, version 2.01: 7 reactions and 5 genes.

- Cyanate + H2O -> Carbamate in the cytosol. carbamate hydro-lyase (EC 4.2.1.104), encoded by A1U5_RS20170. MetaNetX MNXR17227.
- Carbamate + 2 H+ <-> CO2 + Ammonium in the cytosol. carbamate hydro-lyase (EC 4.2.1.104), encoded by A1U5_RS20170. MetaNetX MNXR81877.
- Cyanate + H+ + Bicarbonate <-> Carbamate + CO2 in the cytosol. Cyanate C-N-lyase, encoded by A1U5_RS20170.
- H2O + NAD+ + Ammonium <-> 2 H+ + Hydroxylamine + NADH in the cytosol. NADH:hydroxylamine oxidoreductase, encoded by WP_000458817.1 or A1U5_RS17510.
- NADH + 2 Nitric oxide + 2 O2 -> H+ + NAD+ + 2 Nitrate in the cytosol. nitric oxide dioxygenase (EC 1.14.12.17), encoded by 1182673.3.3107_88.peg. MetaNetX MNXR3849.
- NADPH + 2 Nitric oxide + 2 O2 -> H+ + NADP+ + 2 Nitrate in the cytosol. nitric oxide dioxygenase (EC 1.14.12.17), encoded by 1182673.3.3107_88.peg. MetaNetX MNXR3850.
- H2O + 2 H+ + (-)-Ureidoglycolate -> CO2 + glyoxylate + 2 Ammonium in the cytosol. Ureidoglycolate hydrolase (EC 3.5.3.19), encoded by A1U5_RS19375. MetaNetX MNXR84388.

Genes: A1U5_RS20170, WP_000458817.1, A1U5_RS17510, 1182673.3.3107_88.peg, A1U5_RS19375

Subsystem: Nitrogen metabolism